Acyl-CoA hydrolysis in Homo sapiens
Subsystem of model (SysBioChalmers/EnzymeConstrained_humanModels), a genome-scale metabolic model of Homo sapiens. It holds 61 reactions and 8 genes.

1. HMR_0154, EC 3.1.2.2
   H2O + propanoyl-CoA -> CoA + H+ + propanoate  (cytosol)
   Genes: ACOT7 or ACOT2 or ACOT9 or BAAT or ACOT4 or ACOT1 or ACOT6
   Evidence: PMID 11013297

2. HMR_0189, EC 3.1.2.2
   H2O + lauroyl-CoA -> CoA + H+ + lauric acid  (cytosol)
   Genes: ACOT7 or ACOT2 or BAAT or ACOT4 or ACOT1 or ACOT6

3. Palmitoyl Coenzyme A Hydrolase (HMR_0193), EC 3.1.2.2
   H2O + tridecanoyl-CoA -> CoA + H+ + tridecylic acid  (cytosol)
   Genes: ACOT7 or ACOT2 or BAAT or ACOT4 or ACOT1 or ACOT6

4. HMR_0197, EC 3.1.2.2
   H2O + myristoyl-CoA -> CoA + H+ + myristic acid  (cytosol)
   Genes: ACOT7 or ACOT2 or BAAT or ACOT4 or ACOT1 or ACOT6

5. Palmitoyl Coenzyme A Hydrolase (HMR_0201), EC 3.1.2.2
   (9E)-tetradecenoyl-CoA + H2O -> (9E)-tetradecenoic acid + CoA + H+  (cytosol)
   Genes: ACOT7 or ACOT2 or BAAT or ACOT4 or ACOT1 or ACOT6

6. Palmitoyl Coenzyme A Hydrolase (HMR_0206), EC 3.1.2.2
   (7Z)-tetradecenoyl-CoA + H2O -> (7Z)-tetradecenoic acid + CoA + H+  (cytosol)
   Genes: ACOT7 or ACOT2 or BAAT or ACOT4 or ACOT1 or ACOT6

7. Palmitoyl Coenzyme A Hydrolase (HMR_0210), EC 3.1.2.2
   5-tetradecenoyl-CoA + H2O -> CoA + H+ + physeteric acid  (cytosol)
   Genes: ACOT7 or ACOT2 or BAAT or ACOT4 or ACOT1 or ACOT6

8. Palmitoyl Coenzyme A Hydrolase (HMR_0214), EC 3.1.2.2
   H2O + pentadecanoyl-CoA -> CoA + H+ + pentadecylic acid  (cytosol)
   Genes: ACOT7 or ACOT2 or BAAT or ACOT4 or ACOT1 or ACOT6

9. HMR_0223, EC 3.1.2.2
   H2O + palmitoyl-CoA -> CoA + H+ + palmitate  (cytosol)
   Genes: ACOT7 or ACOT2 or BAAT or ACOT4 or ACOT1 or ACOT6

10. HMR_0230, EC 3.1.2.2
   H2O + palmitoleoyl-CoA -> CoA + H+ + palmitolate  (cytosol)
   Genes: ACOT7 or ACOT2 or BAAT or ACOT4 or ACOT1 or ACOT6

11. Palmitoyl Coenzyme A Hydrolase (HMR_0234), EC 3.1.2.2
   7-hexadecenoyl-CoA + H2O -> 7-palmitoleic acid + CoA + H+  (cytosol)
   Genes: ACOT7 or ACOT2 or BAAT or ACOT4 or ACOT1 or ACOT6

12. Palmitoyl Coenzyme A Hydrolase (HMR_0238), EC 3.1.2.2
   H2O + heptadecanoyl-CoA -> CoA + H+ + margaric acid  (cytosol)
   Genes: ACOT7 or ACOT2 or BAAT or ACOT4 or ACOT1 or ACOT6

13. Palmitoyl Coenzyme A Hydrolase (HMR_0242), EC 3.1.2.2
   (10Z)-heptadecenoyl-CoA + H2O -> (10Z)-heptadecenoic acid + CoA + H+  (cytosol)
   Genes: ACOT7 or ACOT2 or BAAT or ACOT4 or ACOT1 or ACOT6

14. Palmitoyl Coenzyme A Hydrolase (HMR_0246), EC 3.1.2.2
   9-heptadecenoyl-CoA + H2O -> 9-heptadecylenic acid + CoA + H+  (cytosol)
   Genes: ACOT7 or ACOT2 or BAAT or ACOT4 or ACOT1 or ACOT6

15. HMR_0250, EC 3.1.2.2
   H2O + stearoyl-CoA -> CoA + H+ + stearate  (cytosol)
   Genes: ACOT7 or ACOT2 or BAAT or ACOT4 or ACOT1 or ACOT6
   Evidence: PMID 10092594, 9153233, 16103133, 16940157, 10578051

16. Palmitoyl Coenzyme A Hydrolase (HMR_0256), EC 3.1.2.2
   (13Z)-octadecenoyl-CoA + H2O -> (13Z)-octadecenoic acid + CoA + H+  (cytosol)
   Genes: ACOT7 or ACOT2 or BAAT or ACOT4 or ACOT1 or ACOT6

17. Palmitoyl Coenzyme A Hydrolase (HMR_0260), EC 3.1.2.2
   cis-vaccenoyl-CoA + H2O -> cis-vaccenic acid + CoA + H+  (cytosol)
   Genes: ACOT7 or ACOT2 or BAAT or ACOT4 or ACOT1 or ACOT6

18. HMR_0264, EC 3.1.2.2
   H2O + oleoyl-CoA -> CoA + H+ + oleate  (cytosol)
   Genes: ACOT7 or ACOT2 or BAAT or ACOT4 or ACOT1 or ACOT6

19. Palmitoyl Coenzyme A Hydrolase (HMR_0268), EC 3.1.2.2
   (9E)-octadecenoyl-CoA + H2O -> CoA + elaidate + H+  (cytosol)
   Genes: ACOT7 or ACOT2 or BAAT or ACOT4 or ACOT1 or ACOT6

20. Palmitoyl Coenzyme A Hydrolase (HMR_0272), EC 3.1.2.2
   (7Z)-octadecenoyl-CoA + H2O -> (7Z)-octadecenoic acid + CoA + H+  (cytosol)
   Genes: ACOT7 or ACOT2 or BAAT or ACOT4 or ACOT1 or ACOT6

21. Palmitoyl Coenzyme A Hydrolase (HMR_0276), EC 3.1.2.2
   (6Z,9Z)-octadecadienoyl-CoA + H2O -> (6Z,9Z)-octadecadienoic acid + CoA + H+  (cytosol)
   Genes: ACOT7 or ACOT2 or BAAT or ACOT4 or ACOT1 or ACOT6

22. Palmitoyl Coenzyme A Hydrolase (HMR_0280), EC 3.1.2.2
   H2O + nonadecanoyl-CoA -> CoA + H+ + nonadecylic acid  (cytosol)
   Genes: ACOT7 or ACOT2 or BAAT or ACOT4 or ACOT1 or ACOT6

23. HMR_0284, EC 3.1.2.2
   eicosanoyl-CoA + H2O -> CoA + eicosanoate + H+  (cytosol)
   Genes: ACOT7 or ACOT2 or BAAT or ACOT4 or ACOT1 or ACOT6
   Evidence: PMID 10092594, 9153233, 16103133, 16940157, 10578051

24. Palmitoyl Coenzyme A Hydrolase (HMR_0290), EC 3.1.2.2
   (13Z)-eicosenoyl-CoA + H2O -> (13Z)-eicosenoic acid + CoA + H+  (cytosol)
   Genes: ACOT7 or ACOT2 or BAAT or ACOT4 or ACOT1 or ACOT6

25. HMR_0294, EC 3.1.2.2
   (11Z)-eicosenoyl-CoA + H2O -> cis-gondoic acid + CoA  (cytosol)
   Genes: ACOT7 or ACOT2 or BAAT or ACOT4 or ACOT1 or ACOT6

26. Palmitoyl Coenzyme A Hydrolase (HMR_0298), EC 3.1.2.2
   9-eicosenoyl-CoA + H2O -> 9-eicosenoic acid + CoA + H+  (cytosol)
   Genes: ACOT7 or ACOT2 or BAAT or ACOT4 or ACOT1 or ACOT6

27. Palmitoyl Coenzyme A Hydrolase (HMR_0302), EC 3.1.2.2
   (8Z,11Z)-eicosadienoyl-CoA + H2O -> 8,11-eicosadienoic acid + CoA + H+  (cytosol)
   Genes: ACOT7 or ACOT2 or BAAT or ACOT4 or ACOT1 or ACOT6

28. Palmitoyl Coenzyme A Hydrolase (HMR_0306), EC 3.1.2.2
   (5Z,8Z,11Z)-eicosatrienoyl-CoA + H2O -> CoA + mead acid  (cytosol)
   Genes: ACOT7 or ACOT2 or BAAT or ACOT4 or ACOT1 or ACOT6

29. Palmitoyl Coenzyme A Hydrolase (HMR_0310), EC 3.1.2.2
   H2O + heneicosanoyl-CoA -> CoA + H+ + henicosanoic acid  (cytosol)
   Genes: ACOT7 or ACOT2 or BAAT or ACOT4 or ACOT1 or ACOT6

30. HMR_0314, EC 3.1.2.2
   docosanoyl-CoA + H2O -> behenic acid + CoA + H+  (cytosol)
   Genes: ACOT7 or ACOT2 or BAAT or ACOT4 or ACOT1 or ACOT6
   Evidence: PMID 10092594, 9153233, 16103133, 16940157, 10578051

31. HMR_0320, EC 3.1.2.2
   (13Z)-docosenoyl-CoA + H2O -> cis-erucic acid + CoA + H+  (cytosol)
   Genes: ACOT7 or ACOT2 or BAAT or ACOT4 or ACOT1 or ACOT6

32. Palmitoyl Coenzyme A Hydrolase (HMR_0324), EC 3.1.2.2
   (11Z)-docosenoyl-CoA + H2O -> cis-cetoleic acid + CoA + H+  (cytosol)
   Genes: ACOT7 or ACOT2 or BAAT or ACOT4 or ACOT1 or ACOT6

33. Palmitoyl Coenzyme A Hydrolase (HMR_0328), EC 3.1.2.2
   H2O + tricosanoyl-CoA -> CoA + H+ + tricosanoic acid  (cytosol)
   Genes: ACOT7 or ACOT2 or BAAT or ACOT4 or ACOT1 or ACOT6

34. HMR_0332, EC 3.1.2.2
   H2O + tetracosanoyl-CoA -> CoA + H+ + lignocerate  (cytosol)
   Genes: ACOT7 or ACOT2 or BAAT or ACOT4 or ACOT1 or ACOT6
   Evidence: PMID 10092594, 9153233, 16103133, 16940157, 10578051

35. HMR_0338, EC 3.1.2.2
   (15Z)-tetracosenoyl-CoA + H2O -> CoA + H+ + nervonic acid  (cytosol)
   Genes: ACOT7 or ACOT2 or BAAT or ACOT4 or ACOT1 or ACOT6

36. HMR_0342, EC 3.1.2.2
   H2O + hexacosanoyl-CoA -> cerotic acid + CoA + H+  (cytosol)
   Genes: ACOT7 or ACOT2 or BAAT or ACOT4 or ACOT1 or ACOT6

37. Palmitoyl Coenzyme A Hydrolase (HMR_0346), EC 3.1.2.2
   H2O + hexacosenoyl-CoA -> CoA + H+ + ximenic acid  (cytosol)
   Genes: ACOT7 or ACOT2 or BAAT or ACOT4 or ACOT1 or ACOT6

38. HMR_0350, EC 3.1.2.2
   H2O + linolenoyl-CoA -> CoA + H+ + linolenate  (cytosol)
   Genes: ACOT7 or ACOT2 or BAAT or ACOT4 or ACOT1 or ACOT6

39. Palmitoyl Coenzyme A Hydrolase (HMR_0354), EC 3.1.2.2
   (6Z,9Z,12Z,15Z)-octadecatetraenoyl-CoA + H2O -> CoA + H+ + stearidonic acid  (cytosol)
   Genes: ACOT7 or ACOT2 or BAAT or ACOT4 or ACOT1 or ACOT6

40. Palmitoyl Coenzyme A Hydrolase (HMR_0358), EC 3.1.2.2
   (8Z,11Z,14Z,17Z)-eicosatetraenoyl-CoA + H2O -> CoA + H+ + omega-3-arachidonic acid  (cytosol)
   Genes: ACOT7 or ACOT2 or BAAT or ACOT4 or ACOT1 or ACOT6

41. Palmitoyl Coenzyme A Hydrolase (HMR_0362), EC 3.1.2.2
   (5Z,8Z,11Z,14Z,17Z)-eicosapentaenoyl-CoA + H2O -> CoA + EPA + H+  (cytosol)
   Genes: ACOT7 or ACOT2 or BAAT or ACOT4 or ACOT1 or ACOT6

42. Palmitoyl Coenzyme A Hydrolase (HMR_0366), EC 3.1.2.2
   (7Z,10Z,13Z,16Z,19Z)-docosapentaenoyl-CoA + H2O -> CoA + DPA + H+  (cytosol)
   Genes: ACOT7 or ACOT2 or BAAT or ACOT4 or ACOT1 or ACOT6

43. Palmitoyl Coenzyme A Hydrolase (HMR_0370), EC 3.1.2.2
   (9Z,12Z,15Z,18Z,21Z)-tetracosapentaenoyl-CoA + H2O -> (9Z,12Z,15Z,18Z,21Z)-TPA + CoA + H+  (cytosol)
   Genes: ACOT7 or ACOT2 or BAAT or ACOT4 or ACOT1 or ACOT6

44. Palmitoyl Coenzyme A Hydrolase (HMR_0374), EC 3.1.2.2
   (6Z,9Z,12Z,15Z,18Z,21Z)-tetracosahexaenoyl-CoA + H2O -> (6Z,9Z,12Z,15Z,18Z,21Z)-THA + CoA + H+  (cytosol)
   Genes: ACOT7 or ACOT2 or BAAT or ACOT4 or ACOT1 or ACOT6

45. Palmitoyl Coenzyme A Hydrolase (HMR_0378), EC 3.1.2.2
   (4Z,7Z,10Z,13Z,16Z,19Z)-docosahexaenoyl-CoA + H2O -> CoA + DHA + H+  (cytosol)
   Genes: ACOT7 or ACOT2 or BAAT or ACOT4 or ACOT1 or ACOT6

46. Palmitoyl Coenzyme A Hydrolase (HMR_0382), EC 3.1.2.2
   (11Z,14Z,17Z)-eicosatrienoyl-CoA + H2O -> (11Z,14Z,17Z)-eicosatrienoic acid + CoA + H+  (cytosol)
   Genes: ACOT7 or ACOT2 or BAAT or ACOT4 or ACOT1 or ACOT6

47. Palmitoyl Coenzyme A Hydrolase (HMR_0386), EC 3.1.2.2
   13,16,19-docosatrienoyl-CoA + H2O -> 13,16,19-docosatrienoic acid + CoA + H+  (cytosol)
   Genes: ACOT7 or ACOT2 or BAAT or ACOT4 or ACOT1 or ACOT6

48. Palmitoyl Coenzyme A Hydrolase (HMR_0390), EC 3.1.2.2
   10,13,16,19-docosatetraenoyl-CoA + H2O -> 10,13,16,19-docosatetraenoic acid + CoA + H+  (cytosol)
   Genes: ACOT7 or ACOT2 or BAAT or ACOT4 or ACOT1 or ACOT6

49. Palmitoyl Coenzyme A Hydrolase (HMR_0394), EC 3.1.2.2
   12,15,18,21-tetracosatetraenoyl-CoA + H2O -> 12,15,18,21-tetracosatetraenoic acid + CoA + H+  (cytosol)
   Genes: ACOT7 or ACOT2 or BAAT or ACOT4 or ACOT1 or ACOT6

50. HMR_0398, EC 3.1.2.2
   H2O + linoleoyl-CoA -> CoA + H+ + linoleate  (cytosol)
   Genes: ACOT7 or ACOT2 or BAAT or ACOT4 or ACOT1 or ACOT6

51. HMR_0402, EC 3.1.2.2
   gamma-linolenoyl-CoA + H2O -> CoA + gamma-linolenate + H+  (cytosol)
   Genes: ACOT7 or ACOT2 or BAAT or ACOT4 or ACOT1 or ACOT6

52. Palmitoyl Coenzyme A Hydrolase (HMR_0406), EC 3.1.2.2
   dihomo-gamma-linolenoyl-CoA + H2O -> CoA + dihomo-gamma-linolenate + H+  (cytosol)
   Genes: ACOT7 or ACOT2 or BAAT or ACOT4 or ACOT1 or ACOT6

53. Palmitoyl Coenzyme A Hydrolase (HMR_0410), EC 3.1.2.2
   arachidonyl-CoA + H2O -> arachidonate + CoA + H+  (cytosol)
   Genes: ACOT7 or ACOT2 or BAAT or ACOT4 or ACOT1 or ACOT6

54. Palmitoyl Coenzyme A Hydrolase (HMR_0414), EC 3.1.2.2
   (7Z,10Z,13Z,16Z)-docosatetraenoyl-CoA + H2O -> adrenic acid + CoA + H+  (cytosol)
   Genes: ACOT7 or ACOT2 or BAAT or ACOT4 or ACOT1 or ACOT6

55. Palmitoyl Coenzyme A Hydrolase (HMR_0418), EC 3.1.2.2
   (9Z,12Z,15Z,18Z)-tetracosatetraenoyl-CoA + H2O -> (9Z,12Z,15Z,18Z)-TTA + CoA + H+  (cytosol)
   Genes: ACOT7 or ACOT2 or BAAT or ACOT4 or ACOT1 or ACOT6

56. Palmitoyl Coenzyme A Hydrolase (HMR_0422), EC 3.1.2.2
   (6Z,9Z,12Z,15Z,18Z)-tetracosapentaenoyl-CoA + H2O -> (6Z,9Z,12Z,15Z,18Z)-TPA + CoA + H+  (cytosol)
   Genes: ACOT7 or ACOT2 or BAAT or ACOT4 or ACOT1 or ACOT6

57. Palmitoyl Coenzyme A Hydrolase (HMR_0426), EC 3.1.2.2
   (4Z,7Z,10Z,13Z,16Z)-docosapentaenoyl-CoA + H2O -> (4Z,7Z,10Z,13Z,16Z)-DPA + CoA + H+  (cytosol)
   Genes: ACOT7 or ACOT2 or BAAT or ACOT4 or ACOT1 or ACOT6

58. Palmitoyl Coenzyme A Hydrolase (HMR_0430), EC 3.1.2.2
   (11Z,14Z)-eicosadienoyl-CoA + H2O -> (11Z,14Z)-eicosadienoic acid + CoA + H+  (cytosol)
   Genes: ACOT7 or ACOT2 or BAAT or ACOT4 or ACOT1 or ACOT6

59. Palmitoyl Coenzyme A Hydrolase (HMR_0434), EC 3.1.2.2
   (13Z,16Z)-docosadienoyl-CoA + H2O -> (13Z,16Z)-docosadienoic acid + CoA + H+  (cytosol)
   Genes: ACOT7 or ACOT2 or BAAT or ACOT4 or ACOT1 or ACOT6

60. Palmitoyl Coenzyme A Hydrolase (HMR_0438), EC 3.1.2.2
   10,13,16-docosatrienoyl-CoA + H2O -> 10,13,16-docosatriynoic acid + CoA + H+  (cytosol)
   Genes: ACOT7 or ACOT2 or BAAT or ACOT4 or ACOT1 or ACOT6

61. Choloyl Coenzyme A Hydrolase (HMR_3475), EC 3.1.2.27
   acetyl-CoA + H2O -> acetate + CoA + H+  (peroxisome)
   Genes: ACOT8
   Evidence: PMID 10092594, 16756494